Propanoate metabolism in an organism or community that the file does not name
Subsystem of Model Exported from COBRA Toolbox (emilpaulitz/PCM), a genome-scale metabolic model of an organism or community that the file does not name. It holds 8 reactions and 4 genes.

1. methylmalonyl-CoA epimerase
   (R)-Methylmalonyl-CoA → (S)-Methylmalonyl-CoA  (chloroplast)
   Note: Evidence and GPR from Uniprot or BRENDA

2. (2S,3R)-3-hydroxybutane-1,2,3-tricarboxylate hydro-lyase
   (2S,3R)-3-Hydroxybutane-1,2,3-tricarboxylate → H2O, water + (Z)-But-2-ene-1,2,3-tricarboxylate  (chloroplast)
   Genes: ATZin9_2G14970
   Note: Evidence and GPR from Uniprot or BRENDA

3. malonyl-CoA carboxy-lyase (acetyl-CoA-forming)
   H+, proton + [FA0705] CoA 3:1;O2 [Malonyl-Coenzyme A] → [FA0705] CoA 2:0 [Acetyl coenzyme A] + CO2, carbon dioxide  (chloroplast)
   Note: Evidence and GPR from Uniprot or BRENDA

4. 3-hydroxypropanoate:NAD+ oxidoreductase
   3-Hydroxypropanoate + NAD+ → NADH + H+, proton + 3-Oxopropanoate  (chloroplast)
   Note: Evidence and GPR from Uniprot or BRENDA

5. 3-hydroxypropanoate:NAD+ oxidoreductase (reversible)
   NADH + H+, proton + 3-Oxopropanoate → 3-Hydroxypropanoate + NAD+  (chloroplast)
   Note: Evidence and GPR from Uniprot or BRENDA

6. aldose reductase (methylglyoxal)
   NADPH + H+, proton + Methylglyoxal → NADP+ + Hydroxyacetone  (chloroplast)
   Genes: ATZin9_1G37800
   Note: Imported from aragem model, gpr from Uniprot

7. aldose reductase (methylglyoxal)
   NADPH + H+, proton + Methylglyoxal → NADP+ + Hydroxyacetone  (chloroplast)
   Genes: ATZin9_3G53670
   Note: Imported from aragem model, gpr from Uniprot

8. aldose reductase (methylglyoxal)
   NADPH + H+, proton + Methylglyoxal → NADP+ + Hydroxyacetone  (chloroplast)
   Genes: ATZin9_5G13700
   Note: Imported from aragem model, gpr from Uniprot

Genes: ATZin9_1G37800, ATZin9_3G53670, ATZin9_5G13700, ATZin9_2G14970